Chloroalkane and chloroalkene degradation in Frateuria aurantia (strain ATCC 33424 / DSM 6220 / NBRC 3245 / NCIMB 13370)
Subsystem of Path2Models BMID000000140422, a genome-scale metabolic model of Frateuria aurantia (strain ATCC 33424 / DSM 6220 / NBRC 3245 / NCIMB 13370). It holds 9 reactions and 7 genes.
The model assigns no subsystems; reactions are grouped by the KEGG pathway of their KEGG reaction, so a group may be only a fragment of its pathway. Arrows are two-way because the pipeline did not curate directions.

reaction | equation | compartment | EC | gene rule | PMID
MNXR15975_i: R05237 | H2O + trans-3-Chloroallyl aldehyde <-> 2 H(+) + 3-chloroacrylate | intracellular | 1.2.1.3 | Fraau_1089 or Fraau_1946 | -
MNXR59811_i: R05238 | H2O + cis-3-Chloroallyl aldehyde <-> 2 H(+) + cis-3-Chloroacrylic acid | intracellular | 1.2.1.3 | Fraau_1089 or Fraau_1946 | -
MNXR15972_i: trans-3-Chloro-2-propene-1-ol:NAD+ oxidoreductase | H(+) + NADH(2-) + trans-3-Chloroallyl aldehyde <-> 3-chloroprop-2-en-1-ol + NAD(+) | intracellular | 1.1.1.1 | Fraau_1197 or Fraau_1625 | -
MNXR15973_i: cis-3-chloro-2-propene-1-ol:NAD+ oxidoreductase | H(+) + NADH(2-) + cis-3-Chloroallyl aldehyde <-> cis-3-chloroprop-2-en-1-ol + NAD(+) | intracellular | 1.1.1.1 | Fraau_1197 or Fraau_1625 | -
MNXR16009_i: Chloroacetaldehyde:NAD+ oxidoreductase | 2 H(+) + NADH(2-) + chloroacetate <-> chloroacetaldehyde + H2O + NAD(+) | intracellular | 1.2.1.-, 1.2.1.3 | Fraau_1089 or Fraau_1946 | -
MNXR59819_i: 2-chloroethanol:cytochrome c oxidoreductase | 2 H(+) + chloroacetaldehyde + 2 ferrocytochrome c <-> 2 ferricytochrome c + 2-chloroethanol | intracellular | 1.1.2.8 | Fraau_2339 | -
MNXR61041_i: 2-chloroethanol:cytochrome c oxidoreductase | 2 H(+) + 2 a reduced cytochrome cL + chloroacetaldehyde <-> 2-chloroethanol + 2 Cytochrome cL | intracellular | 1.1.2.7 | Fraau_2339 | -
MNXR61047_i: toluene dioxygenase | 4 H(+) + 3 Cl(-) + glyoxylate + NAD(+) <-> H(+) + NADH(2-) + trichloroethene + H2O + dioxygen | intracellular | 1.14.12.11 | Fraau_1545 or Fraau_2257 | -
MNXR61048_i: toluene dioxygenase | 5 H(+) + 2 formate + 3 Cl(-) + NAD(+) <-> H(+) + NADH(2-) + trichloroethene + 2 H2O + dioxygen | intracellular | 1.14.12.11 | Fraau_1545 or Fraau_2257 | -